One subsystem of EMBL GEMs Selenomonas ruminantium WCT3, a genome-scale metabolic model of Selenomonas ruminantium WCT3: 4 reactions and 5 genes.
The model file names no subsystems; reactions are grouped by the subsystem or pathway that their identifiers have in BiGG, VMH, KEGG or MetaCyc, so a group may be only a fragment of its pathway.

1. Methylglyoxal synthase, EC 4.2.3.3
   Dihydroxyacetone phosphate → Methylglyoxal + Phosphate  (cytosol)
   Genes: WP_074514650.1 or WP_074515440.1 (can also be spontaneous)

2. D-Lactaldehyde:NAD+ 1-oxidoreductase, EC 1.1.1.79
   H+ + Methylglyoxal + NADH → D-Lactaldehyde + NAD+  (cytosol)
   Genes: WP_033170623.1

3. Lactoylglutathione lyase, EC 4.4.1.5
   Reduced glutathione + Methylglyoxal → (R)-S-Lactoylglutathione  (cytosol)
   Genes: WP_074514346.1

4. Hydroxyacylglutathione hydrolase, EC 3.1.2.6
   H2O + (R)-S-Lactoylglutathione → Reduced glutathione + H+ + D-Lactate  (cytosol)
   Genes: WP_074515222.1

Subsystem: Methylglyoxal Metabolism